Glutamate metabolism in an organism or community that the file does not name
Subsystem of ModelinRefCondition_4adcho_c (bgoli/cbmpy-dev), a genome-scale metabolic model of an organism or community that the file does not name. It holds 6 reactions.
The model file names no subsystems; reactions are grouped by the subsystem or pathway that their identifiers have in BiGG, VMH, KEGG or MetaCyc, so a group may be only a fragment of its pathway.

- H+ + L-Glutamate → CO2 + 4-Aminobutanoate in the cytosol. Glutamate Decarboxylase (EC 4.1.1.15), no gene assigned.
- H2O + Nicotinamide adenine dinucleotide phosphate + L-Glutamate ⇌ H+ + Nicotinamide adenine dinucleotide phosphate - reduced + 2-Oxoglutarate + Ammonium in the cytosol. glutamate dehydrogenase (NADP) (EC 1.4.1.13, 1.4.1.3, 1.4.1.4), no gene assigned.
- H+ + Nicotinamide adenine dinucleotide - reduced + 2-Oxoglutarate + L-Glutamine → Nicotinamide adenine dinucleotide + 2 L-Glutamate in the cytosol. glutamate synthase (NADH2) (EC 1.4.1.14), no gene assigned.
- ATP + L-Glutamate + Ammonium → ADP + H+ + Phosphate + L-Glutamine in the cytosol. glutamine synthetase (EC 6.3.1.2), no gene assigned.
- H2O + L-Glutamine → L-Glutamate + Ammonium in the cytosol. glutaminase (EC 1.4.1.13, 1.4.7.1, 3.5.1.2), no gene assigned.
- ATP + H2O + L-Glutamine + L-Glutamyl-tRNA(Gln) → ADP + H+ + Phosphate + L-Glutamate + L-Glutaminyl-tRNA(Gln) in the cytosol. glutamyl-tRNA(Gln) amidotransferase (EC 6.3.5.7), no gene assigned.